NAD metabolism in Helicobacter pylori Hp P 23
Subsystem of AGORA2 Helicobacter pylori Hp P 23, a genome-scale metabolic model of Helicobacter pylori Hp P 23, version 2.01. It holds 15 reactions and 12 genes.
Reactions are grouped by the subsystem they have in other AGORA2 strains.

reaction | equation | compartment | EC | gene rule | PMID
ASPO5: L-aspartate oxidase | L-aspartate + Fumarate -> H+ + Iminoaspartate + Succinate | cytoplasm | 1.4.3.16 | - | -
QULNS: quinolinate synthase | Dihydroxyacetone phosphate + Iminoaspartate -> 2 H2O + phosphate + quinolinate(2-) | cytoplasm | 4.1.99.- | AYS43_RS07430 or WP_001141768.1 | -
NNDPR: Nicotinate-Nucleotide Diphosphorylase (Carboxylating) | 2 H+ + 5-Phospho-alpha-D-ribose 1-diphosphate + quinolinate(2-) -> CO2 + Nicotinate D-ribonucleotide + Diphosphate | cytoplasm | 2.4.2.19 | AYS43_RS07435 | -
NNATr: Nicotinate-Nucleotide Adenylyltransferase | ATP + H+ + Nicotinate D-ribonucleotide -> Deamino-NAD+ + Diphosphate | cytoplasm | 2.7.7.1, 2.7.7.18 | AYS43_RS07535 or AYS43_RS07535 | -
NADS1: NAD synthase (nh3) | ATP + Deamino-NAD+ + Ammonium -> AMP + H+ + NAD+ + Diphosphate | cytoplasm | 6.3.1.5, 6.3.5.1 | AYS43_RS03475 | -
r0584: Deamino-NAD+ Nucleotidohydrolase | Deamino-NAD+ + H2O <-> AMP + 2 H+ + Nicotinate D-ribonucleotide | cytoplasm | 3.6.1.9 | WP_000708912.1 | -
NNDMBRT: Nicotinate-nucleotide dimethylbenzimidazole phosphoribosyltransferase | 5,6-Dimethylbenzimidazole + Nicotinate D-ribonucleotide -> N1-(5-Phospho-alpha-D-ribosyl)-5,6-dimethylbenzimidazole + H+ + Nicotinate | cytoplasm | 2.4.2.21 | - | -
NAPRT: NAPRTase | H+ + Nicotinate + 5-Phospho-alpha-D-ribose 1-diphosphate -> Nicotinate D-ribonucleotide + Diphosphate | cytoplasm | 2.4.2.11 | WP_000559421.1 | -
NP1_r: nucleotide phosphatase | H+ + Nicotinate + alpha-D-Ribose 1-phosphate <-> Nicotinate D-ribonucleoside + phosphate | cytoplasm | 2.4.2.1 | AYS43_RS02545 or WP_000725437.1 or WP_000187648.1 | -
NADDP: NAD diphosphatase | H2O + NAD+ -> AMP + 2 H+ + NMN | cytoplasm | 3.6.1.22, 3.6.1.9 | WP_000708912.1 | -
NMNAT: nicotinamide-nucleotide adenylyltransferase | ATP + H+ + NMN -> NAD+ + Diphosphate | cytoplasm | 2.7.7.1, 2.7.7.18 | AYS43_RS07535 | -
NMNPH: NMN phosphatase | ADP + H+ + NMN -> ATP + N-Ribosylnicotinamide | cytoplasm | 3.1.3.2 | AYS43_RS03635 | -
PNP: Purine-Nucleoside Phosphorylase | phosphate + N-Ribosylnicotinamide <-> H+ + Nicotinamide + alpha-D-Ribose 1-phosphate | cytoplasm | 2.4.2.-, 2.4.2.1 | AYS43_RS02545 or WP_000725437.1 or WP_000187648.1 | -
NADK: NAD Kinase | ATP + NAD+ -> ADP + H+ + NADP+ | cytoplasm | 2.7.1.23 | AYS43_RS00330 | -
NADK2: NAD kinase (dTTP) | dTTP + NAD+ -> dTDP + H+ + NADP+ | cytoplasm | 2.7.1.23 | AYS43_RS00330 | -

Genes: WP_000708912.1, AYS43_RS00330, AYS43_RS03475, WP_000559421.1, AYS43_RS07535, AYS43_RS03635, AYS43_RS07435, AYS43_RS02545, WP_000725437.1, WP_000187648.1, AYS43_RS07430, WP_001141768.1